Pathway: Biosynthesis of secondary metabolites - Neorhizobium petrolearium (part 1 of 3)
KEGG pathway npm01110
Organism: Neorhizobium petrolearium (Prokaryotes > Bacteria > Alphaproteobacteria > Neorhizobium)
The steps and any description are KEGG's general ones. This genome's genes are matched to them by orthology.
Only part of this genome's gene assignments is listed here.
Class: Pathway map

[Valine/isoleucine biosynthesis, pyruvate => valine / 2-oxobutanoate => isoleucine (module M00019, complete in this genome)]
Step 1: Pyruvate <=> (S)-2-Acetolactate. (S)-2-Acetolactate + CO2 <=> 2 Pyruvate (R00226, EC 2.2.1.6). Catalysed by acetolactate synthase I/II/III large subunit: QEO92_05870, QEO92_07575, QEO92_10860, QEO92_11385, QEO92_22575, QEO92_27290, QEO92_27615, QEO92_29560, QEO92_29680; acetolactate synthase I/III small subunit: ilvN (QEO92_10855).
Step 2: (S)-2-Acetolactate <=> 3-Hydroxy-3-methyl-2-oxobutanoic acid (R05071, EC 1.1.1.86). Catalysed by ketol-acid reductoisomerase: ilvC (QEO92_10745).
Step 3: 3-Hydroxy-3-methyl-2-oxobutanoic acid <=> (R)-2,3-Dihydroxy-3-methylbutanoate. (R)-2,3-Dihydroxy-3-methylbutanoate + NADP+ <=> 3-Hydroxy-3-methyl-2-oxobutanoic acid + NADPH + H+ (R04440, EC 1.1.1.86). Catalysed by ketol-acid reductoisomerase: ilvC.
* Alternative to steps 2-3: (S)-2-Acetolactate => (R)-2,3-Dihydroxy-3-methylbutanoate. (R)-2,3-Dihydroxy-3-methylbutanoate + NADP+ <=> (S)-2-Acetolactate + NADPH + H+ (R04439, EC 1.1.1.86). Catalysed by ketol-acid reductoisomerase: ilvC.
Step 4: (R)-2,3-Dihydroxy-3-methylbutanoate <=> 3-Methyl-2-oxobutanoic acid. (R)-2,3-Dihydroxy-3-methylbutanoate <=> 3-Methyl-2-oxobutanoic acid + H2O (R04441, EC 4.2.1.9). Catalysed by dihydroxy-acid dehydratase: ilvD (QEO92_07385), ilvD (QEO92_25070).
Step 5: 3-Methyl-2-oxobutanoic acid <=> L-Valine. L-Valine + 2-Oxoglutarate <=> 3-Methyl-2-oxobutanoic acid + L-Glutamate (R01214, EC 2.6.1.42). Catalysed by branched-chain amino acid aminotransferase: QEO92_03620, QEO92_15105, QEO92_31155.
Step 6: New starting compound: 2-Oxobutanoate <=> (S)-2-Aceto-2-hydroxybutanoate. Pyruvate + 2-Oxobutanoate <=> (S)-2-Aceto-2-hydroxybutanoate + CO2 (R08648, EC 2.2.1.6). Catalysed by acetolactate synthase I/II/III large subunit: QEO92_05870, QEO92_07575, QEO92_10860, QEO92_11385, QEO92_22575, QEO92_27290, QEO92_27615, QEO92_29560, QEO92_29680; acetolactate synthase I/III small subunit: ilvN.
Step 7: (S)-2-Aceto-2-hydroxybutanoate <=> (R)-3-Hydroxy-3-methyl-2-oxopentanoate (R05069, EC 1.1.1.86). Catalysed by ketol-acid reductoisomerase: ilvC.
Step 8: (R)-3-Hydroxy-3-methyl-2-oxopentanoate <=> (R)-2,3-Dihydroxy-3-methylpentanoate. (R)-2,3-Dihydroxy-3-methylpentanoate + NADP+ <=> (R)-3-Hydroxy-3-methyl-2-oxopentanoate + NADPH + H+ (R05068, EC 1.1.1.86). Catalysed by ketol-acid reductoisomerase: ilvC.
Step 9: (R)-2,3-Dihydroxy-3-methylpentanoate <=> (S)-3-Methyl-2-oxopentanoic acid. (R)-2,3-Dihydroxy-3-methylpentanoate <=> (S)-3-Methyl-2-oxopentanoic acid + H2O (R05070, EC 4.2.1.9). Catalysed by dihydroxy-acid dehydratase: ilvD.
Step 10: (S)-3-Methyl-2-oxopentanoic acid <=> L-Isoleucine. L-Isoleucine + 2-Oxoglutarate <=> (S)-3-Methyl-2-oxopentanoic acid + L-Glutamate (R02199, EC 2.6.1.42). Catalysed by branched-chain amino acid aminotransferase: QEO92_03620, QEO92_15105, QEO92_31155.

[Histidine biosynthesis, PRPP => histidine (module M00026, complete in this genome)]
Step 1: 5-Phospho-alpha-D-ribose 1-diphosphate <=> 1-(5-Phospho-D-ribosyl)-ATP. 1-(5-Phospho-D-ribosyl)-ATP + Diphosphate <=> ATP + 5-Phospho-alpha-D-ribose 1-diphosphate (R01071, EC 2.4.2.17). Catalysed by ATP phosphoribosyltransferase: hisG (QEO92_02170); ATP phosphoribosyltransferase regulatory subunit: QEO92_02165.
Step 2: 1-(5-Phospho-D-ribosyl)-ATP <=> Phosphoribosyl-AMP. 1-(5-Phospho-D-ribosyl)-ATP + H2O <=> Phosphoribosyl-AMP + Diphosphate (R04035, EC 3.6.1.31). Catalysed by phosphoribosyl-ATP pyrophosphohydrolase: QEO92_23780.
Step 3: Phosphoribosyl-AMP <=> 5-(5-Phospho-D-ribosylaminoformimino)-1-(5-phosphoribosyl)-imidazole-4-carboxamide. Phosphoribosyl-AMP + H2O <=> 5-(5-Phospho-D-ribosylaminoformimino)-1-(5-phosphoribosyl)-imidazole-4-carboxamide (R04037, EC 3.5.4.19). Catalysed by phosphoribosyl-AMP cyclohydrolase: hisI (QEO92_10085).
Step 4: 5-(5-Phospho-D-ribosylaminoformimino)-1-(5-phosphoribosyl)-imidazole-4-carboxamide <=> N-(5'-Phospho-D-1'-ribulosylformimino)-5-amino-1-(5''-phospho-D-ribosyl)-4-imidazolecarboxamide (R04640, EC 5.3.1.16). Catalysed by phosphoribosylformimino-5-aminoimidazole carboxamide ribotide isomerase: QEO92_19240, hisA (QEO92_23790).
Step 5: N-(5'-Phospho-D-1'-ribulosylformimino)-5-amino-1-(5''-phospho-D-ribosyl)-4-imidazolecarboxamide <=> D-erythro-1-(Imidazol-4-yl)glycerol 3-phosphate. N-(5'-Phospho-D-1'-ribulosylformimino)-5-amino-1-(5''-phospho-D-ribosyl)-4-imidazolecarboxamide + L-Glutamine <=> D-erythro-1-(Imidazol-4-yl)glycerol 3-phosphate + 1-(5'-Phosphoribosyl)-5-amino-4-imidazolecarboxamide + L-Glutamate (R04558, EC 4.3.2.10). Catalysed by imidazole glycerol-phosphate synthase subunit HisF: hisF (QEO92_23785); imidazole glycerol-phosphate synthase subunit HisH: hisH (QEO92_23795).
Step 6: D-erythro-1-(Imidazol-4-yl)glycerol 3-phosphate <=> 3-(Imidazol-4-yl)-2-oxopropyl phosphate. D-erythro-1-(Imidazol-4-yl)glycerol 3-phosphate <=> 3-(Imidazol-4-yl)-2-oxopropyl phosphate + H2O (R03457, EC 4.2.1.19). Catalysed by imidazoleglycerol-phosphate dehydratase: hisB (QEO92_23805).
Step 7: 3-(Imidazol-4-yl)-2-oxopropyl phosphate <=> L-Histidinol phosphate. L-Histidinol phosphate + 2-Oxoglutarate <=> 3-(Imidazol-4-yl)-2-oxopropyl phosphate + L-Glutamate (R03243, EC 2.6.1.9). Catalysed by histidinol-phosphate aminotransferase: QEO92_04470, hisC (QEO92_20690), hisC (QEO92_21980).
Step 8: L-Histidinol phosphate <=> L-Histidinol. L-Histidinol phosphate + H2O <=> L-Histidinol + Orthophosphate (R03013, EC 3.1.3.15). Catalysed by histidinol-phosphatase: hisN (QEO92_16845).
Step 9: L-Histidinol <=> L-Histidinal. L-Histidinol + NAD+ <=> L-Histidinal + NADH + H+ (R03012, EC 1.1.1.23). Catalysed by histidinol dehydrogenase: hisD (QEO92_01240).
Step 10: L-Histidinal <=> L-Histidine. L-Histidinal + H2O + NAD+ <=> L-Histidine + NADH + H+ (R01163, EC 1.1.1.23). Catalysed by histidinol dehydrogenase: hisD.

[Shikimate pathway, phosphoenolpyruvate + erythrose-4P => chorismate (module M00022, complete in this genome)]
Step 1: Phosphoenolpyruvate + D-Erythrose 4-phosphate <=> 2-Dehydro-3-deoxy-D-arabino-heptonate 7-phosphate. Phosphoenolpyruvate + D-Erythrose 4-phosphate + H2O <=> 2-Dehydro-3-deoxy-D-arabino-heptonate 7-phosphate + Orthophosphate (R01826, EC 2.5.1.54). Catalysed by 3-deoxy-7-phosphoheptulonate synthase: QEO92_09250.
Step 2: 2-Dehydro-3-deoxy-D-arabino-heptonate 7-phosphate <=> 3-Dehydroquinate. 2-Dehydro-3-deoxy-D-arabino-heptonate 7-phosphate <=> 3-Dehydroquinate + Orthophosphate (R03083, EC 4.2.3.4). Catalysed by 3-dehydroquinate synthase: aroB (QEO92_20780).
Step 3: 3-Dehydroquinate <=> 3-Dehydroshikimate. 3-Dehydroquinate <=> 3-Dehydroshikimate + H2O (R03084, EC 4.2.1.10). Catalysed by 3-dehydroquinate dehydratase II: aroQ (QEO92_06855).
Step 4: 3-Dehydroshikimate <=> Shikimate. Shikimate + NADP+ <=> 3-Dehydroshikimate + NADPH + H+ (R02413, EC 1.1.1.25). Catalysed by shikimate dehydrogenase: QEO92_23600.
Step 5: Shikimate <=> Shikimate 3-phosphate. ATP + Shikimate <=> ADP + Shikimate 3-phosphate (R02412, EC 2.7.1.71). Catalysed by shikimate kinase: QEO92_20785.
Step 6: Shikimate 3-phosphate <=> 5-O-(1-Carboxyvinyl)-3-phosphoshikimate. Phosphoenolpyruvate + Shikimate 3-phosphate <=> Orthophosphate + 5-O-(1-Carboxyvinyl)-3-phosphoshikimate (R03460, EC 2.5.1.19). Catalysed by 3-phosphoshikimate 1-carboxyvinyltransferase: QEO92_02460.
Step 7: 5-O-(1-Carboxyvinyl)-3-phosphoshikimate <=> Chorismate. 5-O-(1-Carboxyvinyl)-3-phosphoshikimate <=> Chorismate + Orthophosphate (R01714, EC 4.2.3.5). Catalysed by chorismate synthase: aroC (QEO92_02805).

[Tryptophan biosynthesis, chorismate => tryptophan (module M00023, complete in this genome)]
Step 1: Chorismate <=> Anthranilate. Chorismate + Ammonia <=> Anthranilate + Pyruvate + H2O (R00985, EC 4.1.3.27). Catalysed by anthranilate synthase: QEO92_12800. Alternatively: Chorismate + L-Glutamine <=> Anthranilate + Pyruvate + L-Glutamate (R00986, EC 4.1.3.27). Catalysed by anthranilate synthase: QEO92_12800.
Step 2: Anthranilate <=> N-(5-Phospho-D-ribosyl)anthranilate. N-(5-Phospho-D-ribosyl)anthranilate + Diphosphate <=> Anthranilate + 5-Phospho-alpha-D-ribose 1-diphosphate (R01073, EC 2.4.2.18). Catalysed by anthranilate phosphoribosyltransferase: trpD (QEO92_09945).
Step 3: N-(5-Phospho-D-ribosyl)anthranilate <=> 1-(2-Carboxyphenylamino)-1-deoxy-D-ribulose 5-phosphate (R03509, EC 5.3.1.24). Catalysed by phosphoribosylanthranilate isomerase: QEO92_23675.
Step 4: 1-(2-Carboxyphenylamino)-1-deoxy-D-ribulose 5-phosphate <=> Indoleglycerol phosphate. 1-(2-Carboxyphenylamino)-1-deoxy-D-ribulose 5-phosphate <=> Indoleglycerol phosphate + CO2 + H2O (R03508, EC 4.1.1.48). Catalysed by indole-3-glycerol phosphate synthase: trpC (QEO92_09950).
Step 5: Indoleglycerol phosphate <=> L-Tryptophan. L-Serine + Indoleglycerol phosphate <=> L-Tryptophan + D-Glyceraldehyde 3-phosphate + H2O (R02722, EC 4.2.1.20). Catalysed by tryptophan synthase alpha chain: trpA (QEO92_23685); tryptophan synthase beta chain: trpB (QEO92_23680).

[Glyoxylate cycle (module M00012, complete in this genome)]
Step 1: Acetyl-CoA + Oxaloacetate <=> Citrate. Citrate + CoA <=> Acetyl-CoA + H2O + Oxaloacetate (R00351, EC 2.3.3.1). Catalysed by citrate synthase: gltA (QEO92_08720), QEO92_09970, QEO92_09980.
Step 2: Citrate <=> cis-Aconitate. Citrate <=> cis-Aconitate + H2O (R01325, EC 4.2.1.3). Catalysed by aconitate hydratase: acnA (QEO92_14670), acnA (QEO92_21625).
Step 3: cis-Aconitate <=> Isocitrate. Isocitrate <=> cis-Aconitate + H2O (R01900, EC 4.2.1.3). Catalysed by aconitate hydratase: acnA.
Step 4: Isocitrate <=> Glyoxylate. Isocitrate <=> Succinate + Glyoxylate (R00479, EC 4.1.3.1). Catalysed by isocitrate/methylisocitrate lyase: aceA (QEO92_01705).
Step 5: Acetyl-CoA + Glyoxylate <=> (S)-Malate. (S)-Malate + CoA <=> Acetyl-CoA + H2O + Glyoxylate (R00472, EC 2.3.3.9). Catalysed by malate synthase: QEO92_23840.
Step 6: (S)-Malate <=> Oxaloacetate. (S)-Malate + NAD+ <=> Oxaloacetate + NADH + H+ (R00342, EC 1.1.1.37). Catalysed by malate dehydrogenase: mdh (QEO92_21350).

[Threonine biosynthesis, aspartate => homoserine => threonine (module M00018, complete in this genome)]
Step 1: L-Aspartate <=> 4-Phospho-L-aspartate. ATP + L-Aspartate <=> ADP + 4-Phospho-L-aspartate (R00480, EC 2.7.2.4). Catalysed by aspartate kinase: QEO92_20355.
Step 2: 4-Phospho-L-aspartate <=> L-Aspartate 4-semialdehyde. L-Aspartate 4-semialdehyde + Orthophosphate + NADP+ <=> 4-Phospho-L-aspartate + NADPH + H+ (R02291, EC 1.2.1.11). Catalysed by aspartate-semialdehyde dehydrogenase: QEO92_23450.
Step 3: L-Aspartate 4-semialdehyde <=> L-Homoserine. L-Homoserine + NAD+ <=> L-Aspartate 4-semialdehyde + NADH + H+ (R01773, EC 1.1.1.3). Catalysed by homoserine dehydrogenase: QEO92_08460. Alternatively: L-Homoserine + NADP+ <=> L-Aspartate 4-semialdehyde + NADPH + H+ (R01775, EC 1.1.1.3). Catalysed by homoserine dehydrogenase: QEO92_08460.
Step 4: L-Homoserine <=> O-Phospho-L-homoserine. ATP + L-Homoserine <=> ADP + O-Phospho-L-homoserine (R01771, EC 2.7.1.39). Catalysed by homoserine kinase type II: QEO92_02920.
Step 5: O-Phospho-L-homoserine <=> L-Threonine. O-Phospho-L-homoserine + H2O <=> L-Threonine + Orthophosphate (R01466, EC 4.2.3.1). Catalysed by threonine synthase: thrC (QEO92_02990).

[Trehalose biosynthesis, D-glucose-1P => trehalose (module M00565, complete in this genome)]
Step 1: D-Glucose 1-phosphate <=> ADP-glucose. ATP + D-Glucose 1-phosphate <=> Diphosphate + ADP-glucose (R00948, EC 2.7.7.27). Catalysed by glucose-1-phosphate adenylyltransferase: glgC (QEO92_16975).
Step 2: ADP-glucose <=> Amylose. ADP-glucose + Amylose <=> ADP + Amylose (R02421, EC 2.4.1.21). Catalysed by starch synthase: glgA (QEO92_16980), glgA (QEO92_17715).
Step 3: Amylose <=> Starch (R02110, EC 2.4.1.18). Catalysed by 1,4-alpha-glucan branching enzyme: glgB (QEO92_02700), glgB (QEO92_16970).
Step 4: Starch <=> Maltodextrin. Starch + n H2O <=> (n+1) Maltodextrin (R11261, EC 3.2.1.68). Catalysed by isoamylase: glgX (QEO92_17725).
Step 5: Maltodextrin <=> 1-alpha-D-[(1->4)-alpha-D-Glucosyl](n-1)-alpha-D-glucopyranoside (R01824, EC 5.4.99.15). Catalysed by (1->4)-alpha-D-glucan 1-alpha-D-glucosylmutase: treY (QEO92_16205).
Step 6: 1-alpha-D-[(1->4)-alpha-D-Glucosyl](n-1)-alpha-D-glucopyranoside <=> alpha,alpha-Trehalose. 1-alpha-D-[(1->4)-alpha-D-Glucosyl](n-1)-alpha-D-glucopyranoside + H2O <=> alpha,alpha-Trehalose + Maltodextrin (R11256, EC 3.2.1.141). Catalysed by maltooligosyltrehalose trehalohydrolase: treZ (QEO92_16200).

[Leucine biosynthesis, 2-oxoisovalerate => 2-oxoisocaproate (module M00432, complete in this genome)]
Step 1: 3-Methyl-2-oxobutanoic acid + Acetyl-CoA <=> alpha-Isopropylmalate. alpha-Isopropylmalate + CoA <=> Acetyl-CoA + 3-Methyl-2-oxobutanoic acid + H2O (R01213, EC 2.3.3.13). Catalysed by 2-isopropylmalate synthase: cimA (QEO92_04830), leuA (QEO92_12735).
Step 2: alpha-Isopropylmalate <=> (2R,3S)-3-Isopropylmalate. alpha-Isopropylmalate <=> 2-Isopropylmaleate + H2O (R03968, EC 4.2.1.33). Catalysed by 3-isopropylmalate/(R)-2-methylmalate dehydratase large subunit: leuC (QEO92_21745), leuC (QEO92_29200); 3-isopropylmalate/(R)-2-methylmalate dehydratase small subunit: leuD (QEO92_23430), leuD (QEO92_29195). Then: (2R,3S)-3-Isopropylmalate <=> 2-Isopropylmaleate + H2O (R04001, EC 4.2.1.33). Catalysed by 3-isopropylmalate/(R)-2-methylmalate dehydratase large subunit: leuC; 3-isopropylmalate/(R)-2-methylmalate dehydratase small subunit: leuD.
Step 3: (2R,3S)-3-Isopropylmalate => 4-Methyl-2-oxopentanoate. (2R,3S)-3-Isopropylmalate + NAD+ <=> (2S)-2-Isopropyl-3-oxosuccinate + NADH + H+ (R04426, EC 1.1.1.85). Catalysed by 3-isopropylmalate dehydrogenase: leuB (QEO92_23440). Then: 4-Methyl-2-oxopentanoate + CO2 <=> (2S)-2-Isopropyl-3-oxosuccinate (R01652). Non-enzymatic.

[Cysteine biosynthesis, serine => cysteine (module M00021, complete in this genome)]
Step 1: L-Serine <=> O-Acetyl-L-serine. L-Serine + Acetyl-CoA <=> O-Acetyl-L-serine + CoA (R00586, EC 2.3.1.30). Catalysed by serine O-acetyltransferase: cysE (QEO92_08575).
Step 2: O-Acetyl-L-serine + Hydrogen sulfide <=> L-Cysteine. O-Acetyl-L-serine + Hydrogen sulfide <=> L-Cysteine + Acetate (R00897, EC 2.5.1.47). Catalysed by cysteine synthase: QEO92_07080, QEO92_07820, cysK (QEO92_26725).

[Heme biosynthesis, plants and bacteria, glutamate => heme (module M00121, partly present)]
Step 1: L-Glutamate <=> L-Glutamyl-tRNA(Glu). tRNA(Glu) + L-Glutamate + ATP <=> L-Glutamyl-tRNA(Glu) + Diphosphate + AMP (R05578, EC 6.1.1.17). Catalysed by glutamyl-tRNA synthetase: gltX (QEO92_17195).
Step 2: L-Glutamyl-tRNA(Glu) <=> (S)-4-Amino-5-oxopentanoate. Reaction R04109.
Step 3: (S)-4-Amino-5-oxopentanoate <=> 5-Aminolevulinate. 5-Aminolevulinate <=> (S)-4-Amino-5-oxopentanoate (R02272, EC 5.4.3.8). Catalysed by glutamate-1-semialdehyde 2,1-aminomutase: QEO92_05875, QEO92_05915, QEO92_15225, QEO92_31025.
Step 4: 5-Aminolevulinate <=> Porphobilinogen. 2 5-Aminolevulinate <=> Porphobilinogen + 2 H2O (R00036, EC 4.2.1.24). Catalysed by porphobilinogen synthase: hemB (QEO92_05295).
Step 5: Porphobilinogen <=> Hydroxymethylbilane. 4 Porphobilinogen + H2O <=> Hydroxymethylbilane + 4 Ammonia (R00084, EC 2.5.1.61). Catalysed by hydroxymethylbilane synthase: hemC (QEO92_21430).
Step 6: Hydroxymethylbilane <=> Uroporphyrinogen III. Hydroxymethylbilane <=> Uroporphyrinogen III + H2O (R03165, EC 4.2.1.75). Catalysed by uroporphyrinogen-III synthase: QEO92_21435.
Step 7: Uroporphyrinogen III <=> Coproporphyrinogen III. Uroporphyrinogen III <=> Coproporphyrinogen III + 4 CO2 (R03197, EC 4.1.1.37). Catalysed by uroporphyrinogen decarboxylase: hemE (QEO92_23585).
Step 8: Coproporphyrinogen III <=> Protoporphyrinogen IX. Coproporphyrinogen III + Oxygen <=> Protoporphyrinogen IX + 2 CO2 + 2 H2O (R03220, EC 1.3.3.3). Catalysed by coproporphyrinogen III oxidase: hemF (QEO92_12630). Alternatively: Coproporphyrinogen III + 2 S-Adenosyl-L-methionine <=> Protoporphyrinogen IX + 2 CO2 + 2 L-Methionine + 2 5'-Deoxyadenosine (R06895, EC 1.3.98.3). Catalysed by oxygen-independent coproporphyrinogen III oxidase: hemN (QEO92_12080).
Step 9: Protoporphyrinogen IX => Protoporphyrin. Protoporphyrinogen IX + 3 Acceptor <=> Protoporphyrin + 3 Reduced acceptor (R12605, EC 1.3.99.-). Catalysed by protoporphyrinogen IX oxidase: QEO92_09090, hemJ (QEO92_23580).
Step 10: Protoporphyrin <=> Heme. Protoporphyrin + Fe2+ <=> Heme + 2 H+ (R00310, EC 4.98.1.1). Catalysed by protoporphyrin/coproporphyrin ferrochelatase: hemH (QEO92_16730).

[Riboflavin biosynthesis, plants and bacteria, GTP => riboflavin/FMN/FAD (module M00125, partly present)]
Step 1: GTP <=> 2,5-Diamino-6-(5-phospho-D-ribosylamino)pyrimidin-4(3H)-one. GTP + 4 H2O <=> Formate + 2,5-Diamino-6-(5-phospho-D-ribosylamino)pyrimidin-4(3H)-one + 2 Orthophosphate (R00425, EC 3.5.4.25). Catalysed by 3,4-dihydroxy 2-butanone 4-phosphate synthase / GTP cyclohydrolase II: ribB (QEO92_02800).
Step 2: 2,5-Diamino-6-(5-phospho-D-ribosylamino)pyrimidin-4(3H)-one <=> 5-Amino-6-(5'-phosphoribosylamino)uracil. 2,5-Diamino-6-(5-phospho-D-ribosylamino)pyrimidin-4(3H)-one + H2O <=> 5-Amino-6-(5'-phosphoribosylamino)uracil + Ammonia (R03459, EC 3.5.4.26). Catalysed by diaminohydroxyphosphoribosylaminopyrimidine deaminase / 5-amino-6-(5-phosphoribosylamino)uracil reductase: ribD (QEO92_05330).
Step 3: 5-Amino-6-(5'-phosphoribosylamino)uracil <=> 5-Amino-6-(5'-phospho-D-ribitylamino)uracil. 5-Amino-6-(5'-phospho-D-ribitylamino)uracil + NADP+ <=> 5-Amino-6-(5'-phosphoribosylamino)uracil + NADPH + H+ (R03458, EC 1.1.1.193). Catalysed by diaminohydroxyphosphoribosylaminopyrimidine deaminase / 5-amino-6-(5-phosphoribosylamino)uracil reductase: ribD.
Step 4: 5-Amino-6-(5'-phospho-D-ribitylamino)uracil <=> 5-Amino-6-(1-D-ribitylamino)uracil. Reaction R07280.
Step 5: New starting compound: D-Ribulose 5-phosphate <=> L-3,4-Dihydroxybutan-2-one 4-phosphate. D-Ribulose 5-phosphate <=> L-3,4-Dihydroxybutan-2-one 4-phosphate + Formate (R07281, EC 4.1.99.12). Catalysed by 3,4-dihydroxy 2-butanone 4-phosphate synthase / GTP cyclohydrolase II: ribB.
Step 6: 5-Amino-6-(1-D-ribitylamino)uracil + L-3,4-Dihydroxybutan-2-one 4-phosphate <=> 6,7-Dimethyl-8-(D-ribityl)lumazine. 5-Amino-6-(1-D-ribitylamino)uracil + L-3,4-Dihydroxybutan-2-one 4-phosphate <=> 6,7-Dimethyl-8-(D-ribityl)lumazine + 2 H2O + Orthophosphate (R04457, EC 2.5.1.78). Catalysed by 6,7-dimethyl-8-ribityllumazine synthase: QEO92_02055, ribH (QEO92_05350).
Step 7: 6,7-Dimethyl-8-(D-ribityl)lumazine <=> Riboflavin. 2 6,7-Dimethyl-8-(D-ribityl)lumazine <=> Riboflavin + 5-Amino-6-(1-D-ribitylamino)uracil (R00066, EC 2.5.1.9). Catalysed by riboflavin synthase: QEO92_05335.
Step 8: Riboflavin <=> FMN. ATP + Riboflavin <=> ADP + FMN (R00549, EC 2.7.1.26). Catalysed by riboflavin kinase / FMN adenylyltransferase: QEO92_02210.
Step 9: FMN <=> FAD. ATP + FMN <=> Diphosphate + FAD (R00161, EC 2.7.7.2). Catalysed by riboflavin kinase / FMN adenylyltransferase: QEO92_02210.

[C5 isoprenoid biosynthesis, non-mevalonate pathway (module M00096, partly present)]
Step 1: D-Glyceraldehyde 3-phosphate + Pyruvate <=> 1-Deoxy-D-xylulose 5-phosphate. Pyruvate + D-Glyceraldehyde 3-phosphate <=> 1-Deoxy-D-xylulose 5-phosphate + CO2 (R05636, EC 2.2.1.7). Catalysed by 1-deoxy-D-xylulose-5-phosphate synthase: dxs (QEO92_02630).
Step 2: 1-Deoxy-D-xylulose 5-phosphate <=> 2-C-Methyl-D-erythritol 4-phosphate. 2-C-Methyl-D-erythritol 4-phosphate + NADP+ <=> 1-Deoxy-D-xylulose 5-phosphate + NADPH + H+ (R05688, EC 1.1.1.267). Catalysed by 1-deoxy-D-xylulose-5-phosphate reductoisomerase: dxr (QEO92_21145).
Step 3: 2-C-Methyl-D-erythritol 4-phosphate <=> 4-(Cytidine 5'-diphospho)-2-C-methyl-D-erythritol. 2-C-Methyl-D-erythritol 4-phosphate + CTP <=> 4-(Cytidine 5'-diphospho)-2-C-methyl-D-erythritol + Diphosphate (R05633, EC 2.7.7.60). Catalysed by 2-C-methyl-D-erythritol 4-phosphate cytidylyltransferase / 2-C-methyl-D-erythritol 2,4-cyclodiphosphate synthase: QEO92_08815.
Step 4: 4-(Cytidine 5'-diphospho)-2-C-methyl-D-erythritol <=> 2-Phospho-4-(cytidine 5'-diphospho)-2-C-methyl-D-erythritol. 4-(Cytidine 5'-diphospho)-2-C-methyl-D-erythritol + ATP <=> 2-Phospho-4-(cytidine 5'-diphospho)-2-C-methyl-D-erythritol + ADP (R05634, EC 2.7.1.148). Catalysed by 4-diphosphocytidyl-2-C-methyl-D-erythritol kinase: QEO92_02410.
Step 5: 2-Phospho-4-(cytidine 5'-diphospho)-2-C-methyl-D-erythritol <=> 2-C-Methyl-D-erythritol 2,4-cyclodiphosphate. 2-Phospho-4-(cytidine 5'-diphospho)-2-C-methyl-D-erythritol <=> 2-C-Methyl-D-erythritol 2,4-cyclodiphosphate + CMP (R05637, EC 4.6.1.12). Catalysed by 2-C-methyl-D-erythritol 4-phosphate cytidylyltransferase / 2-C-methyl-D-erythritol 2,4-cyclodiphosphate synthase: QEO92_08815.
Step 6: 2-C-Methyl-D-erythritol 2,4-cyclodiphosphate <=> 1-Hydroxy-2-methyl-2-butenyl 4-diphosphate. 2-C-Methyl-D-erythritol 2,4-cyclodiphosphate + 2 Reduced ferredoxin <=> 1-Hydroxy-2-methyl-2-butenyl 4-diphosphate + H2O + 2 Oxidized ferredoxin (R08689, EC 1.17.7.1). Catalysed by (E)-4-hydroxy-3-methylbut-2-enyl-diphosphate synthase: ispG (QEO92_21985). Alternatively: 1-Hydroxy-2-methyl-2-butenyl 4-diphosphate + H2O + Oxidized flavodoxin <=> 2-C-Methyl-D-erythritol 2,4-cyclodiphosphate + Reduced flavodoxin (R10859, EC 1.17.7.3). Catalysed by (E)-4-hydroxy-3-methylbut-2-enyl-diphosphate synthase: ispG.
Step 7: 1-Hydroxy-2-methyl-2-butenyl 4-diphosphate <=> Isopentenyl diphosphate. 1-Hydroxy-2-methyl-2-butenyl 4-diphosphate + 2 Reduced ferredoxin + 2 H+ <=> Isopentenyl diphosphate + 2 Oxidized ferredoxin + H2O (R05884, EC 1.17.7.4). Catalysed by 4-hydroxy-3-methylbut-2-en-1-yl diphosphate reductase: ispH (QEO92_02915).
Step 8: Isopentenyl diphosphate <=> Dimethylallyl diphosphate. Reaction R01123.

[Lysine biosynthesis, DAP aminotransferase pathway, aspartate => lysine (module M00527, partly present)]
Step 1: L-Aspartate <=> 4-Phospho-L-aspartate. Reaction R00480 (QEO92_20355), as in step 1 of module M00018.
Step 2: 4-Phospho-L-aspartate <=> L-Aspartate 4-semialdehyde. Reaction R02291 (QEO92_23450), as in step 2 of module M00018.
Step 3: L-Aspartate 4-semialdehyde <=> (2S,4S)-4-Hydroxy-2,3,4,5-tetrahydrodipicolinate. L-Aspartate 4-semialdehyde + Pyruvate <=> (2S,4S)-4-Hydroxy-2,3,4,5-tetrahydrodipicolinate + H2O (R10147, EC 4.3.3.7). Catalysed by 4-hydroxy-tetrahydrodipicolinate synthase: QEO92_00505, dapA (QEO92_04515), QEO92_11880, QEO92_18655, QEO92_24875, QEO92_27540, QEO92_28375, QEO92_30060.
Step 4: (2S,4S)-4-Hydroxy-2,3,4,5-tetrahydrodipicolinate <=> 2,3,4,5-Tetrahydrodipicolinate. 2,3,4,5-Tetrahydrodipicolinate + NAD+ + H2O <=> (2S,4S)-4-Hydroxy-2,3,4,5-tetrahydrodipicolinate + NADH + H+ (R04198, EC 1.17.1.8). Catalysed by 4-hydroxy-tetrahydrodipicolinate reductase: dapB (QEO92_25845). Alternatively: 2,3,4,5-Tetrahydrodipicolinate + NADP+ + H2O <=> (2S,4S)-4-Hydroxy-2,3,4,5-tetrahydrodipicolinate + NADPH + H+ (R04199, EC 1.17.1.8). Catalysed by 4-hydroxy-tetrahydrodipicolinate reductase: dapB.
Step 5: 2,3,4,5-Tetrahydrodipicolinate <=> LL-2,6-Diaminoheptanedioate. Reaction R07613.
Step 6: LL-2,6-Diaminoheptanedioate <=> meso-2,6-Diaminoheptanedioate (R02735, EC 5.1.1.7). Catalysed by diaminopimelate epimerase: dapF (QEO92_21675).
Step 7: meso-2,6-Diaminoheptanedioate <=> L-Lysine. meso-2,6-Diaminoheptanedioate <=> L-Lysine + CO2 (R00451, EC 4.1.1.20). Catalysed by diaminopimelate decarboxylase: lysA (QEO92_20630).

[Siroheme biosynthesis, glutamyl-tRNA => siroheme (module M00846, partly present)]
Step 1: L-Glutamyl-tRNA(Glu) <=> (S)-4-Amino-5-oxopentanoate. Reaction R04109.
Step 2: (S)-4-Amino-5-oxopentanoate <=> 5-Aminolevulinate. Reaction R02272 (QEO92_05875, QEO92_05915, QEO92_15225, QEO92_31025), as in step 3 of module M00121.
Step 3: 5-Aminolevulinate <=> Porphobilinogen. Reaction R00036 (hemB), as in step 4 of module M00121.
Step 4: Porphobilinogen <=> Hydroxymethylbilane. Reaction R00084 (hemC), as in step 5 of module M00121.
Step 5: Hydroxymethylbilane <=> Uroporphyrinogen III. Reaction R03165 (QEO92_21435), as in step 6 of module M00121.
Step 6: Uroporphyrinogen III <=> Precorrin 2. 2 S-Adenosyl-L-methionine + Uroporphyrinogen III <=> 2 S-Adenosyl-L-homocysteine + Precorrin 2 (R03194, EC 2.1.1.107). Catalysed by uroporphyrin-III C-methyltransferase / precorrin-2 dehydrogenase / sirohydrochlorin ferrochelatase: cysG (QEO92_08885), cysG (QEO92_18220); uroporphyrin-III C-methyltransferase: cobA (QEO92_23180).
Step 7: Precorrin 2 <=> Sirohydrochlorin. Precorrin 2 + NAD+ <=> Sirohydrochlorin + NADH + H+ (R03947, EC 1.3.1.76). Catalysed by uroporphyrin-III C-methyltransferase / precorrin-2 dehydrogenase / sirohydrochlorin ferrochelatase: cysG.
Step 8: Sirohydrochlorin <=> Siroheme. Siroheme + 2 H+ <=> Fe2+ + Sirohydrochlorin (R02864, EC 4.99.1.4). Catalysed by uroporphyrin-III C-methyltransferase / precorrin-2 dehydrogenase / sirohydrochlorin ferrochelatase: cysG.

[Ubiquinone biosynthesis, O2-independent, prokaryotes, chorismate (+ polyprenyl-PP) => ubiquinol (module M00989, partly present)]
Step 1: Chorismate <=> 4-Hydroxybenzoate. Reaction R01302.
Step 2: 4-Hydroxybenzoate + all-trans-Polyprenyl diphosphate <=> 4-Hydroxy-3-polyprenylbenzoate. all-trans-Polyprenyl diphosphate + 4-Hydroxybenzoate <=> 4-Hydroxy-3-polyprenylbenzoate + Diphosphate (R05000, EC 2.5.1.39). Catalysed by 4-hydroxybenzoate polyprenyltransferase: ubiA (QEO92_02520).
Step 3: 4-Hydroxy-3-polyprenylbenzoate <=> 2-Polyprenylphenol. 2-Polyprenylphenol + CO2 <=> 4-Hydroxy-3-polyprenylbenzoate (R04985, EC 4.1.1.98). Catalysed by 4-hydroxy-3-polyprenylbenzoate decarboxylase: QEO92_30600; flavin prenyltransferase: QEO92_29955.
Step 4: 2-Polyprenylphenol <=> 2-Polyprenyl-6-hydroxyphenol. 2-Polyprenylphenol + Prephenate + Acceptor <=> 2-Polyprenyl-6-hydroxyphenol + Phenylpyruvate + CO2 + Reduced acceptor (R13439, EC 1.97.1.15). Catalysed by 2-(all-trans-polyprenyl)phenol 6-hydroxylase (prephenate) UbiU: QEO92_30565; 2-(all-trans-polyprenyl)phenol 6-hydroxylase (prephenate) UbiV: QEO92_30560.
Step 5: 2-Polyprenyl-6-hydroxyphenol <=> 2-Polyprenyl-6-methoxyphenol. 2-Polyprenyl-6-hydroxyphenol + S-Adenosyl-L-methionine <=> 2-Polyprenyl-6-methoxyphenol + S-Adenosyl-L-homocysteine (R08769, EC 2.1.1.222). Catalysed by 2-polyprenyl-6-hydroxyphenyl methylase / 3-demethylubiquinone-9 3-methyltransferase: ubiG (QEO92_20420).
Step 6: 2-Polyprenyl-6-methoxyphenol <=> 2-Methoxy-6-all-trans-polyprenyl-1,4-benzoquinol. 2-Polyprenyl-6-methoxyphenol + Prephenate + Acceptor <=> 2-Methoxy-6-all-trans-polyprenyl-1,4-benzoquinol + Phenylpyruvate + CO2 + Reduced acceptor (R13440, EC 1.97.1.15). Catalysed by 2-(all-trans-polyprenyl)phenol 6-hydroxylase (prephenate) UbiU: QEO92_30565; 2-(all-trans-polyprenyl)phenol 6-hydroxylase (prephenate) UbiV: QEO92_30560.
Step 7: 2-Methoxy-6-all-trans-polyprenyl-1,4-benzoquinol <=> 5-Methoxy-2-methyl-3-(all-trans-polyprenyl)benzene-1,4-diol. S-Adenosyl-L-methionine + 2-Methoxy-6-all-trans-polyprenyl-1,4-benzoquinol <=> S-Adenosyl-L-homocysteine + 5-Methoxy-2-methyl-3-(all-trans-polyprenyl)benzene-1,4-diol (R09737, EC 2.1.1.201). Catalysed by demethylmenaquinone methyltransferase / 2-methoxy-6-polyprenyl-1,4-benzoquinol methylase: ubiE (QEO92_26830).
